# De Novo Triacylglycerol Biosynthesis TG(18:4(6Z,9Z,12Z,15Z)/18:3(6Z,9Z,12Z)/22:6(4Z,7Z,10Z,13Z,16Z,19Z)) (SMP0158015, PW159684)

Organism: Bos taurus
Category: Metabolite Pathway / Metabolic
Propagated by homology from SMP0025852

## Description
A triglyceride (TG, triacylglycerol, TAG, or triacylglyceride) is an ester derived from glycerol and three fatty acids. Triglycerides are the main constituents of body fat in humans and other animals, as well as vegetable fat. They are also present in the blood to enable the bidirectional transference of adipose fat and blood glucose from the liver, and are a major component of human skin oils. (Wikipedia) De novo biosynthesis of triglycerides is also known as the phosphatidic acid pathway, and it is mainly associated with the liver and adipose tissue. All membrane-localized enzymes are coloured dark green in the image. First, dihydroxyacetone phosphate (or glycerone phosphate) from glycolysis is used by the cytosolic enzyme glycerol-3-phosphate dehydrogenase [NAD(+)] to synthesize sn-glycerol 3-phosphate. Second, the mitochondrial outer membrane enzyme glycerol-3-phosphate acyltransferase esterifies an acyl-group to the sn-1 position of sn-glycerol 3-phosphate to form 1-acyl-sn-glycerol 3-phosphate (lysophosphatidic acid or LPA). The next three steps are localized to the endoplasmic reticulum membrane. The enzyme 1-acyl-sn-glycerol-3-phosphate acyltransferase converts LPA into phosphatidic acid (1,2-diacyl-sn-glycerol 3-phosphate) by esterifying an acyl-group to the sn-2 position of the glycerol backbone. Next, magnesium-dependent phosphatidate phosphatase catalyzes the conversion of phosphatidic acid into diacylglycerol. Last, the enzyme diacylglycerol O-acyltransferase synthesizes triacylglycerol from diacylglycerol and a fatty acyl-CoA.

## Proteins
Glycerol-3-phosphate dehydrogenase [NAD(+)], cytoplasmic (GPD1, Q5EA88)

## Metabolites
Coenzyme A; DG(18:4(6Z,9Z,12Z,15Z)/18:3(6Z,9Z,12Z)/0:0); Dihydroxyacetone phosphate; Docosahexaenoyl-CoA; Glycerol 3-phosphate; Hydrogen Ion; LysoPA(18:4(6Z,9Z,12Z,15Z)/0:0); NAD; NADH; PA(18:4(6Z,9Z,12Z,15Z)/18:3(6Z,9Z,12Z)); Phosphate; Stearidonoyl-CoA; TG(18:4(6Z,9Z,12Z,15Z)/18:3(6Z,9Z,12Z)/22:6(4Z,7Z,10Z,13Z,16Z,19Z)); Water; γ-Linolenoyl-CoA

## Reactions among these elements
1. Dihydroxyacetone phosphate + NADH => Glycerol 3-phosphate + NAD; enzyme: Glycerol-3-phosphate dehydrogenase [NAD(+)], cytoplasmic (GPD1)
2. Stearidonoyl-CoA + Glycerol 3-phosphate => Coenzyme A + LysoPA(18:4(6Z,9Z,12Z,15Z)/0:0); enzyme: Glycerol-3-phosphate acyltransferase (GNPAT)
3. LysoPA(18:4(6Z,9Z,12Z,15Z)/0:0) + γ-Linolenoyl-CoA => Coenzyme A + PA(18:4(6Z,9Z,12Z,15Z)/18:3(6Z,9Z,12Z)); enzyme: 1-Acyl-sn-glycerol-3-phosphate acyltransferase
4. PA(18:4(6Z,9Z,12Z,15Z)/18:3(6Z,9Z,12Z)) + Water => DG(18:4(6Z,9Z,12Z,15Z)/18:3(6Z,9Z,12Z)/0:0) + Phosphate; enzyme: Phosphatidate phosphatase
5. DG(18:4(6Z,9Z,12Z,15Z)/18:3(6Z,9Z,12Z)/0:0) + Docosahexaenoyl-CoA => TG(18:4(6Z,9Z,12Z,15Z)/18:3(6Z,9Z,12Z)/22:6(4Z,7Z,10Z,13Z,16Z,19Z)) + Coenzyme A; enzyme: Diacylglycerol O-acyltransferase

## References
PMID 16305752, PMID 16276094, PMID 11860120, PMID 19393038, PMID 11827942, PMID 12077321